Lactobacillus reuteri TD1 (Tjmoutinho/Lactobacillus): Glycerophospholipid metabolism
Organism: Limosilactobacillus reuteri TD1
9 reactions and 6 genes.
The model file names no subsystems; reactions are grouped by the subsystem or pathway that their identifiers have in BiGG, VMH, KEGG or MetaCyc, so a group may be only a fragment of its pathway.

- H2O + Glycerophosphocholine => H+ + Glycerol-3-phosphate + Choline in the cytosol. sn-Glycero-3-phosphocholine glycerophosphohydrolase (EC 3.1.4.2, 3.1.4.46), encoded by 1358027_._3_._peg_._71.
- NADP + Glycerol-3-phosphate <=> NADPH + H+ + Glycerone-phosphate in the cytosol. sn-Glycerol-3-phosphate:NADP+ 2-oxidoreductase (EC 1.1.1.94), encoded by 1358027_._3_._peg_._377 or 1358027_._3_._peg_._377.
- NAD + Glycerol-3-phosphate <=> NADH + H+ + Glycerone-phosphate in the cytosol. sn-Glycerol-3-phosphate:NAD+ 2-oxidoreductase (EC 1.1.1.8, 1.1.1.94), encoded by 1358027_._3_._peg_._377 or 1358027_._3_._peg_._377.
- Glycerone-phosphate + Acyl-CoA <=> CoA + Acylglycerone phosphate in the cytosol. Acyl-CoA:glycerone-phosphate O-acyltransferase (EC 2.3.1.42), encoded by 1358027_._3_._peg_._1822.
- H2O + Glycerophosphoethanolamine <=> H+ + Glycerol-3-phosphate + Aminoethanol in the cytosol. sn-Glycero-3-phosphoethanolamine glycerophosphohydrolase (EC 3.1.4.2, 3.1.4.46), encoded by 1358027_._3_._peg_._71.
- CTP + Glycerol-3-phosphate => PPi + CDPglycerol in the cytosol. CTP:sn-glycerol-3-phosphate cytidylyltransferase (EC 2.7.7.39), no gene assigned.
- Aminoethanol <=> NH3 + Acetaldehyde in the cytosol. ethanolamine ammonia-lyase (acetaldehyde-forming) (EC 4.3.1.7), encoded by 1358027_._3_._peg_._146.
- ATP + Choline <=> ADP + H+ + Phosphocholine in the cytosol. ATP:choline phosphotransferase (EC 2.7.1.32), encoded by 1358027_._3_._peg_._946.
- CTP + Phosphoethanolamine <=> PPi + CDPethanolamine in the cytosol. CTP:ethanolamine-phosphate cytidylyltransferase (EC 2.7.7.14), encoded by 1358027_._3_._peg_._1322.